A KEGG organism pathway
Organism: Methanosarcina barkeri Wiesmoor (Prokaryotes > Archaea > Methanobacteriota > Methanosarcina)
Projected from a reference pathway through KEGG orthologs, so not all of it need apply to this organism.

## Reaction sequence 1 (genes listed for only part of it)
1. D-Galactose => alpha-D-Galactose. Reaction R10619. No gene is listed for this step.
2. alpha-D-Galactose => alpha-D-Galactose 1-phosphate. Reaction R01092. No gene is listed for this step.
3. alpha-D-Galactose 1-phosphate + UDP-glucose <=> UDP-alpha-D-galactose + D-Glucose 1-phosphate. UDP-glucose + alpha-D-Galactose 1-phosphate <=> D-Glucose 1-phosphate + UDP-alpha-D-galactose (R00955, EC 2.7.7.12). Catalysed by UDPglucose--hexose-1-phosphate uridylyltransferase: MSBRW_0701.
4. UDP-alpha-D-galactose <=> UDP-glucose. UDP-glucose <=> UDP-alpha-D-galactose (R00291, EC 5.1.3.2). Catalysed by UDP-glucose 4-epimerase: MSBRW_0960, MSBRW_3601.

## Further reactions
  D-Glucose 1-phosphate <=> UDP-glucose. UTP + D-Glucose 1-phosphate <=> Diphosphate + UDP-glucose (R00289, EC 2.7.7.9). Catalysed by UTP--glucose-1-phosphate uridylyltransferase: MSBRW_1833, MSBRW_3602.
  D-Glucose 1-phosphate <=> alpha-D-Glucose 6-phosphate (R00959, EC 5.4.2.2). Catalysed by phosphomannomutase / phosphoglucomutase: MSBRW_0280, MSBRW_2523.

The pathway described above: Galactose metabolism - Methanosarcina barkeri Wiesmoor
KEGG pathway mbw00052
Class: Metabolism > Carbohydrate metabolism
